One subsystem of Model Exported from COBRA Toolbox (hongzhonglu/yeast_GEM_multi_omics_analysis), a genome-scale metabolic model of Saccharomyces cerevisiae S288C: 3 reactions and 1 gene.

- 2',3'-cyclic AMP + H2O → adenosine 2'-phosphate + H+ in the cytoplasm. ADP-ribose 2,3-cyclic phosphodiesterase, encoded by CPD1. model.S(601,134) curated (PR #222)
- H2O + 2',3'-cyclic UMP → H+ + uridine 2'-phosphate in the cytoplasm. cyclic phosphodiesterase, encoded by CPD1.
- H2O + 2',3'-cyclic CMP → H+ + cytidine 2'-phosphate in the cytoplasm. cyclic phosphodiesterase, encoded by CPD1.

Subsystem: Cyclic nucleotide metabolism